A KEGG organism pathway
Organism: Saccharolobus islandicus LAL14/1 (Prokaryotes > Archaea > Thermoproteota > Saccharolobus)
The steps and any description are KEGG's general ones. This genome's genes are matched to them by orthology.

Genes:
* SiL_1141: Transcription initiation factor TFIIIB, Brf1 subunit/Transcription initiation factor TFIIB [K03124]
* SiL_1547: Transcription initiation factor TFIIIB, Brf1 subunit/Transcription initiation factor TFIIB [K03124]
* SiL_1135: TATA-box binding protein (TBP), component of TFIID and TFIIIB [K03120]
* SiL_1724: Transcription initiation factor IIE, alpha subunit [K03136]
* SiL_1679: Rad3-related DNA helicase [K10844; EC 5.6.2.3]

This pathway is Basal transcription factors - Saccharolobus islandicus LAL14/1.
KEGG pathway sic03022
Class: Genetic Information Processing > Transcription
